# Propanoate metabolism - Bacillus sp. KICET-1
KEGG pathway baki00640
Organism: Bacillus sp. KICET-1
Derived from the reference map by orthology, which does not show that the pathway is active here.
Only part of this genome's gene assignments is listed here.
Class: Metabolism > Carbohydrate metabolism

[Reactions]
(2S,3R)-3-Hydroxybutane-1,2,3-tricarboxylate <=> Succinate. (2S,3R)-3-Hydroxybutane-1,2,3-tricarboxylate <=> Pyruvate + Succinate (R00409, EC 4.1.3.30). Catalysed by methylisocitrate lyase: prpB (OVA33_12975).
Propanoyl phosphate <=> Propanoyl-CoA. Propanoyl-CoA + Orthophosphate <=> Propanoyl phosphate + CoA (R00921, EC 2.3.1.8). Catalysed by phosphate acetyltransferase: pta (OVA33_06260).
Enzyme N6-(dihydrolipoyl)lysine => Enzyme N6-(lipoyl)lysine. Enzyme N6-(dihydrolipoyl)lysine + NAD+ <=> Enzyme N6-(lipoyl)lysine + NADH + H+ (R07618, EC 1.8.1.4). Catalysed by dihydrolipoyl dehydrogenase: lpdA (OVA33_13005), lpdA (OVA33_17435).
Acetyl-CoA => Malonyl-CoA. ATP + Acetyl-CoA + HCO3- <=> ADP + Orthophosphate + Malonyl-CoA (R00742, EC 6.4.1.2). Catalysed by acetyl-CoA carboxylase, biotin carboxylase subunit: accC (OVA33_12835); acetyl-CoA carboxylase carboxyl transferase subunit beta: accD (OVA33_10560).
Succinate <=> Succinyl-CoA. ATP + Succinate + CoA <=> ADP + Orthophosphate + Succinyl-CoA (R00405, EC 6.2.1.5). Catalysed by succinyl-CoA synthetase alpha subunit: sucD (OVA33_16695); succinyl-CoA synthetase beta subunit: sucC (OVA33_16700).
